Butanoate metabolism in Staphylococcus aureus
Subsystem of 1280.0 (lanl/friendlyNets), a genome-scale metabolic model of Staphylococcus aureus. It holds 3 reactions and 5 genes.
The model file names no subsystems; reactions are grouped by the subsystem or pathway that their identifiers have in BiGG, VMH, KEGG or MetaCyc, so a group may be only a fragment of its pathway.

1. Acetoacetate:CoA ligase (AMP-forming), EC 6.2.1.16
   ATP + CoA + Acetoacetate → PPi + AMP + H+ + Acetoacetyl-CoA  (cytosol)
   Genes: WP_001100835.1 or WP_001008401.1

2. (R,R)-Butane-2,3-diol:NAD+ oxidoreductase, EC 1.1.1.4
   BDOH + NAD ⇌ (-)-acetoin + NADH + H+  (cytosol)
   Genes: WP_000183771.1

3. (S)-2-Hydroxy-2-methyl-3-oxobutanoate carboxy-lyase, EC 4.1.1.5
   (2S)-2-hydroxy-2-methyl-3-oxobutanoate + H+ → CO2 + (-)-acetoin  (cytosol)
   Genes: WP_000186134.1 or WP_000186117.1